AGORA2 Dorea formicigenerans ATCC 27755: Phenylalanine metabolism
Organism: Dorea formicigenerans ATCC 27755
13 reactions and 13 genes.

- D-Erythrose 4-phosphate + H2O + Phosphoenolpyruvate → 2-Dehydro-3-deoxy-D-arabino-heptonate 7-phosphate + phosphate in the cytosol. 3-deoxy-D-arabino-heptulosonate 7-phosphate synthetase (EC 4.1.2.15), encoded by g.1356.peg.1867 and g.1356.peg.2926 and unknown gene. MetaNetX MNXR1486.
- 2-Dehydro-3-deoxy-D-arabino-heptonate 7-phosphate → 3-Dehydroquinate + phosphate in the cytosol. 3-dehydroquinate synthase (EC 4.2.3.4), encoded by g.1356.peg.2035. MetaNetX MNXR1594.
- 3-Dehydroquinate → 3-Dehydroshikimate + H2O in the cytosol. 3-dehydroquinate dehydratase, irreversible (EC 4.2.1.10), encoded by g.1356.peg.555. MetaNetX MNXR55233.
- 3-Dehydroshikimate + H+ + NADPH ⇌ NADP+ + Shikimate in the cytosol. shikimate dehydrogenase (EC 1.1.1.25), encoded by g.1356.peg.2902. MetaNetX MNXR55917.
- ATP + Shikimate → ADP + H+ + Shikimate 5-phosphate in the cytosol. shikimate kinase (EC 2.7.1.71), encoded by 411461.4.810_10_1.peg or 411461.4.975_1.peg. MetaNetX MNXR4842.
- Phosphoenolpyruvate + Shikimate 5-phosphate ⇌ 5-O-(1-Carboxyvinyl)-3-phosphoshikimate + phosphate in the cytosol. 3-phosphoshikimate 1-carboxyvinyltransferase (EC 2.5.1.19), encoded by 411461.4.2080_6.peg. MetaNetX MNXR4464.
- 5-O-(1-Carboxyvinyl)-3-phosphoshikimate → chorismate + phosphate in the cytosol. chorismate synthase (EC 4.2.3.5), encoded by 411461.4.544.peg. MetaNetX MNXR1160.
- chorismate → Prephenate in the cytosol. chorismate mutase (EC 5.4.99.5), encoded by 411461.4.520_10_13.peg or 411461.4.810_10_1.peg. MetaNetX MNXR1159.
- L-Arogenate + Oxaloacetate ⇌ L-aspartate + Prephenate in the cytosol. L-arogenate:2-oxoglutarate aminotransferase (EC 2.6.1.57), encoded by 411461.4.2229_20.peg or 411461.4.2230_21_16.peg or 411461.4.2230_21_16.peg. MetaNetX MNXR8691.
- H+ + Prephenate → CO2 + H2O + keto-phenylpyruvate in the cytosol. prephenate dehydratase (EC 4.2.1.51), encoded by 411461.4.520_10_13.peg. MetaNetX MNXR4404.
- 2-Oxoglutarate + L-phenylalanine ⇌ L-glutamate + keto-phenylpyruvate in the cytosol. Phenylalanine Transaminase (EC 2.6.1.1, 2.6.1.42, 2.6.1.5, 2.6.1.57, 2.6.1.58, 2.6.1.9), encoded by 411461.4.2229_20.peg or 411461.4.2230_21_16.peg or 411461.4.2230_21_16.peg. Rhea 25155; KEGG R00694; MetaNetX MNXR102631.
- H2O + 2-Hydroxy-6-oxonona-2,4-diene-1,9-dioate → H+ + 2-Oxopent-4-enoate + Succinate in the cytosol. 2-hydroxy-6-ketonona-2,4-dienedioic acid hydrolase (EC 3.7.1.-), encoded by g.1356.peg.1925. MetaNetX MNXR71753.
- H2O + 2-hydroxy-6-ketononatrienedioate → Fumarate + H+ + 2-Oxopent-4-enoate in the cytosol. 2-hydroxy-6-ketononotrienedioate hydrolase (EC 3.7.1.14), encoded by g.1356.peg.1925. MetaNetX MNXR79300.